A KEGG organism pathway
Organism: Delftia sp. HK171 (Prokaryotes > Bacteria > Betaproteobacteria > Delftia)
The steps and any description are KEGG's general ones. This genome's genes are matched to them by orthology.

Reaction sequence 1
(1) Acetyl-CoA <=> Acetyl phosphate. Acetyl-CoA + Orthophosphate <=> CoA + Acetyl phosphate (R00230, EC 2.3.1.8). Catalysed by phosphate acetyltransferase: BO996_03820.
(2) Acetyl phosphate <=> Acetate. ATP + Acetate <=> ADP + Acetyl phosphate (R00315, EC 2.7.2.1). Catalysed by acetate kinase: BO996_03815.

Further reactions
- Sulfoacetaldehyde => Acetyl phosphate + Sulfite. Sulfoacetaldehyde + Orthophosphate <=> Acetyl phosphate + Sulfite (R05651, EC 2.3.3.15). Catalysed by sulfoacetaldehyde acetyltransferase: BO996_09180.
- Taurine => Sulfoacetaldehyde. Taurine + H2O + 2 Ferricytochrome c <=> Sulfoacetaldehyde + Ammonia + 2 Ferrocytochrome c + 2 H+ (R01685, EC 1.4.2.-). Catalysed by taurine dehydrogenase small subunit: BO996_09350; taurine dehydrogenase large subunit: BO996_09345.
- Taurine => 5-L-Glutamyl-taurine. (5-L-Glutamyl)-peptide + Taurine <=> Peptide + 5-L-Glutamyl-taurine (R01687, EC 2.3.2.2). Catalysed by gamma-glutamyltranspeptidase / glutathione hydrolase: BO996_07200, BO996_09865, BO996_17185, BO996_20680.

The pathway described above: Taurine and hypotaurine metabolism - Delftia sp. HK171
KEGG pathway dhk00430
Class: Metabolism > Metabolism of other amino acids

Modules complete in this genome
- Phosphate acetyltransferase-acetate kinase pathway, acetyl-CoA => acetate (M00579)
